S9_minglc_871_04-11-2021 (andreas-wagner-uzh/community-assembly-2022): Nicotinate and nicotinamide metabolism
Organism: an organism or community that the file does not name
6 reactions.
The model file names no subsystems; reactions are grouped by the subsystem or pathway that their identifiers have in BiGG, VMH, KEGG or MetaCyc, so a group may be only a fragment of its pathway.

reaction | equation | compartment | EC | gene rule | PMID
nicotinate:NADP+ 6-oxidoreductase (hydroxylating) | H2O + NADP + Niacin -> NADPH + H+ + 6-Hydroxynicotinate | cytosol | - | - | -
6-hydroxynicotinate:O2 oxidoreductase | H2O + O2 + 6-Hydroxynicotinate -> H2O2 + 2,6-Dihydroxynicotinate | cytosol | - | - | -
L-aspartate:NADP+ oxidoreductase (deaminating) | NADP + L-Aspartate -> NADPH + H+ + iasp | cytosol | - | - | -
Nicotinamide-nucleotide:pyrophosphate | PPi + Nicotinamide ribonucleotide <-> PRPP + Nicotinamide | cytosol | - | - | -
Deamido-NAD+:L-glutamine amido-ligase (AMP-forming) | H2O + ATP + L-Glutamine + dnad -> NAD + PPi + AMP + L-Glutamate | cytosol | - | - | -
Nicotinamide ribonucleotide phosphohydrolase | H2O + H+ + Nicotinamide ribonucleotide -> Phosphate + N-Ribosylnicotinamide | cytosol | - | - | -